One subsystem of iCTH665 (maranasgroup/iCTH669), a genome-scale metabolic model of an organism or community that the file does not name: 8 reactions and 7 genes.
The model file names no subsystems; reactions are grouped by the subsystem or pathway that their identifiers have in BiGG, VMH, KEGG or MetaCyc, so a group may be only a fragment of its pathway.

- L Asparagine c [cytosol] + ATP_c [cytosol] + H2O_c [cytosol] <-> L Asparagine e [extracellular space] + H plus c [cytosol] + Phosphate_c [cytosol] + ADP_c [cytosol]. L asparagine reversible transport via abc system, encoded by GenBank_extracellular_solute__binding_protein_family_3_Clo1313_0793 or GenBank_ABC_transporter_related_protein_Clo1313_0795 or GenBank_polar_amino_acid_ABC_transporter,_inner_membrane_subunit_Clo1313_2953 or GenBank_ABC_transporter_related_protein_Clo1313_2954.
- Glycine_c [cytosol] + ATP_c [cytosol] + H2O_c [cytosol] <-> Glycine_e [extracellular space] + Phosphate_c [cytosol] + ADP_c [cytosol] + H plus c [cytosol]. L glycine reversible transport via abc system, encoded by GenBank_spermidine/putrescine_ABC_transporter_ATPase_subunit_Clo1313_1472 or GenBank_binding__protein__dependent_transport_systems_inner_membrane_component_Clo1313_1473 or GenBank_binding__protein__dependent_transport_systems_inner_membrane_component_Clo1313_1474.
- ATP_c [cytosol] + H2O_c [cytosol] + L Threonine c [cytosol] <-> ADP_c [cytosol] + H plus c [cytosol] + L Threonine e [extracellular space] + Phosphate_c [cytosol]. polar amino acid transport system via abc system (threonine) (EC 7.4.2.1), encoded by GenBank_ABC_transporter_related_protein_Clo1313_0795 or GenBank_ABC_transporter_related_protein_Clo1313_2954.
- ATP_c [cytosol] + H2O_c [cytosol] + L Tyrosine c [cytosol] <-> ADP_c [cytosol] + H plus c [cytosol] + L Tyrosine e [extracellular space] + Phosphate_c [cytosol]. polar amino acid transport system via abc system (tyrosine) (EC 7.4.2.1), encoded by GenBank_ABC_transporter_related_protein_Clo1313_0795 or GenBank_ABC_transporter_related_protein_Clo1313_2954.
- ATP_c [cytosol] + H2O_c [cytosol] + L Serine c [cytosol] <-> ADP_c [cytosol] + H plus c [cytosol] + L Serine e [extracellular space] + Phosphate_c [cytosol]. polar amino acid transport system via abc system (serine) (EC 7.4.2.1), encoded by GenBank_ABC_transporter_related_protein_Clo1313_0795 or GenBank_ABC_transporter_related_protein_Clo1313_2954.
- ATP_c [cytosol] + H2O_c [cytosol] + L Tryptophan c [cytosol] <-> ADP_c [cytosol] + H plus c [cytosol] + L Tryptophan e [extracellular space] + Phosphate_c [cytosol]. polar amino acid transport system via abc system (tryptophan) (EC 7.4.2.1), encoded by GenBank_ABC_transporter_related_protein_Clo1313_0795 or GenBank_ABC_transporter_related_protein_Clo1313_2954.
- ATP_c [cytosol] + H2O_c [cytosol] + L Arginine c [cytosol] <-> ADP_c [cytosol] + H plus c [cytosol] + L Arginine e [extracellular space] + Phosphate_c [cytosol]. arginine/lysine/histidine transporter system via abc system (arginine) (EC 7.4.2.1), encoded by GenBank_ABC_transporter_related_protein_Clo1313_0795 or GenBank_ABC_transporter_related_protein_Clo1313_2954.
- ATP_c [cytosol] + H2O_c [cytosol] + L Lysine c [cytosol] <-> ADP_c [cytosol] + H plus c [cytosol] + L Lysine e [extracellular space] + Phosphate_c [cytosol]. arginine/lysine/histidine transporter system via abc system (lysine) (EC 7.4.2.1), encoded by GenBank_ABC_transporter_related_protein_Clo1313_0795 or GenBank_ABC_transporter_related_protein_Clo1313_2954.

Subsystem: ATP-driven transport